A KEGG organism pathway
Organism: Alteromonas sp. RW2A1 (Prokaryotes > Bacteria > other Gammaproteobacteria > Alteromonas)
The steps and any description are KEGG's general ones. This genome's genes are matched to them by orthology.

## Reaction sequence 1
(1) Pyruvate + Thiamin diphosphate => 2-(alpha-Hydroxyethyl)thiamine diphosphate. Pyruvate + Thiamin diphosphate <=> 2-(alpha-Hydroxyethyl)thiamine diphosphate + CO2 (R00014, EC 1.2.4.1). Catalysed by pyruvate dehydrogenase E1 component: BM528_13830.
(2) 2-(alpha-Hydroxyethyl)thiamine diphosphate + Enzyme N6-(lipoyl)lysine <=> [Dihydrolipoyllysine-residue acetyltransferase] S-acetyldihydrolipoyllysine + Thiamin diphosphate (R03270, EC 1.2.4.1). Catalysed by pyruvate dehydrogenase E1 component: BM528_13830.
(3) [Dihydrolipoyllysine-residue acetyltransferase] S-acetyldihydrolipoyllysine <=> Acetyl-CoA + Enzyme N6-(dihydrolipoyl)lysine. Acetyl-CoA + Enzyme N6-(dihydrolipoyl)lysine <=> CoA + [Dihydrolipoyllysine-residue acetyltransferase] S-acetyldihydrolipoyllysine (R02569, EC 2.3.1.12). Catalysed by pyruvate dehydrogenase E2 component (dihydrolipoyllysine-residue acetyltransferase): BM528_13825.
  Alternative to steps 1-3: Pyruvate => Acetyl-CoA. Pyruvate + CoA + NAD+ <=> Acetyl-CoA + CO2 + NADH + H+ (R00209, EC 1.2.1.104). Catalysed by pyruvate dehydrogenase E1 component: BM528_13830; dihydrolipoyl dehydrogenase: BM528_13820; pyruvate dehydrogenase E2 component (dihydrolipoyllysine-residue acetyltransferase): BM528_13825.
(4) Enzyme N6-(dihydrolipoyl)lysine <=> Enzyme N6-(lipoyl)lysine. Enzyme N6-(dihydrolipoyl)lysine + NAD+ <=> Enzyme N6-(lipoyl)lysine + NADH + H+ (R07618, EC 1.8.1.4). Catalysed by dihydrolipoyl dehydrogenase: BM528_13820.

## Reaction sequence 2
(1) Acetyl-CoA <=> Acetyl phosphate. Acetyl-CoA + Orthophosphate <=> CoA + Acetyl phosphate (R00230, EC 2.3.1.8). Catalysed by phosphate acetyltransferase: BM528_07375.
(2) Acetyl phosphate <=> Acetate. ATP + Acetate <=> ADP + Acetyl phosphate (R00315, EC 2.7.2.1). Catalysed by acetate kinase: BM528_07380.

## Reaction sequence 3
(1) Phosphoenolpyruvate + CO2 => Oxaloacetate. Orthophosphate + Oxaloacetate <=> H2O + Phosphoenolpyruvate + CO2 (R00345, EC 4.1.1.31). Catalysed by phosphoenolpyruvate carboxylase: BM528_15475.
(2) Oxaloacetate <=> (S)-Malate. (S)-Malate + NAD+ <=> Oxaloacetate + NADH + H+ (R00342, EC 1.1.1.37). Catalysed by malate dehydrogenase: BM528_15485.

## Further reactions
  (S)-Malate <=> Pyruvate + CO2. (S)-Malate + NADP+ <=> Pyruvate + CO2 + NADPH + H+ (R00216, EC 1.1.1.40). Catalysed by malate dehydrogenase (oxaloacetate-decarboxylating)(NADP+): BM528_16265.
  Pyruvate <=> Phosphoenolpyruvate. ATP + Pyruvate + H2O <=> AMP + Phosphoenolpyruvate + Orthophosphate (R00199, EC 2.7.9.2). Catalysed by pyruvate, water dikinase: BM528_06275.
  Phosphoenolpyruvate => Pyruvate. ATP + Pyruvate <=> ADP + Phosphoenolpyruvate (R00200, EC 2.7.1.40). Catalysed by pyruvate kinase: BM528_11150.
  Acetate <=> Acetyl adenylate. ATP + Acetate <=> Diphosphate + Acetyl adenylate (R00316, EC 6.2.1.1). Catalysed by acetyl-CoA synthetase: BM528_15600.
  Acetyl adenylate <=> Acetyl-CoA. Acetyl adenylate + CoA <=> AMP + Acetyl-CoA (R00236, EC 6.2.1.1). Catalysed by acetyl-CoA synthetase: BM528_15600.
  Acetyl-CoA => Acetoacetyl-CoA. 2 Acetyl-CoA <=> CoA + Acetoacetyl-CoA (R00238, EC 2.3.1.16, 2.3.1.9). Catalysed by acetyl-CoA C-acetyltransferase: BM528_06430; acetyl-CoA acyltransferase: BM528_10770.
  Acetyl-CoA => (S)-Malate. (S)-Malate + CoA <=> Acetyl-CoA + H2O + Glyoxylate (R00472, EC 2.3.3.9). Catalysed by malate synthase: BM528_12895.
  (S)-Malate <=> Pyruvate. (S)-Malate + NAD+ <=> Pyruvate + CO2 + NADH + H+ (R00214, EC 1.1.1.38). Catalysed by malate dehydrogenase (oxaloacetate-decarboxylating): BM528_02145.
  Acetyl-CoA => Malonyl-CoA. ATP + Acetyl-CoA + HCO3- <=> ADP + Orthophosphate + Malonyl-CoA (R00742, EC 6.4.1.2). Catalysed by acetyl-CoA carboxylase, biotin carboxylase subunit: BM528_17215; acetyl-CoA carboxylase carboxyl transferase subunit alpha: BM528_04525; acetyl-CoA carboxylase carboxyl transferase subunit beta: BM528_11605; acetyl-CoA carboxylase biotin carboxyl carrier protein: BM528_17210.
  Acetyl-CoA => alpha-Isopropylmalate. alpha-Isopropylmalate + CoA <=> Acetyl-CoA + 3-Methyl-2-oxobutanoic acid + H2O (R01213, EC 2.3.3.13). Catalysed by 2-isopropylmalate synthase: BM528_04145.
  Pyruvate <=> (R)-Lactate. (R)-Lactate + Quinone <=> Pyruvate + Hydroquinone (R11591, EC 1.1.5.12). Catalysed by D-lactate dehydrogenase (quinone): BM528_12130, BM528_14975.
  (R)-Lactate <=> Pyruvate. (R)-Lactate + NAD+ <=> Pyruvate + NADH + H+ (R00704, EC 1.1.1.28). Catalysed by D-lactate dehydrogenase (quinone): BM528_12130, BM528_14975; D-lactate dehydrogenase: BM528_10175.
  Oxaloacetate <=> Phosphoenolpyruvate. ATP + Oxaloacetate <=> ADP + Phosphoenolpyruvate + CO2 (R00341, EC 4.1.1.49). Catalysed by phosphoenolpyruvate carboxykinase (ATP): BM528_17375.
  Phosphoenolpyruvate => Pyruvate. Nucleoside triphosphate + Pyruvate <=> NDP + Phosphoenolpyruvate (R02320, EC 2.7.1.40). Catalysed by pyruvate kinase: BM528_11150.
  Oxaloacetate => Pyruvate. Oxaloacetate + 2 Sodium cation <=> Pyruvate + CO2 + 2 Sodium cation (R12212, EC 7.2.4.2). Catalysed by oxaloacetate decarboxylase (Na+ extruding) subunit alpha: BM528_09540; oxaloacetate decarboxylase (Na+ extruding) subunit gamma: BM528_09545; carboxybiotin decarboxylase: BM528_09535.
  (S)-Malate <=> Fumarate. (S)-Malate <=> Fumarate + H2O (R01082, EC 4.2.1.2). Catalysed by fumarate hydratase, class I: BM528_04600; fumarate hydratase, class II: aspA (BM528_14565).
  Ethanol <=> Acetaldehyde. Ethanol + NADP+ <=> Acetaldehyde + NADPH + H+ (R00746, EC 1.1.1.2). Catalysed by alcohol/geraniol dehydrogenase (NADP+): BM528_07065; alcohol dehydrogenase (NADP+): BM528_07055.
  Acetaldehyde <=> Acetate. Acetaldehyde + NAD+ + H2O <=> Acetate + NADH + H+ (R00710, EC 1.2.1.3). Catalysed by aldehyde dehydrogenase (NAD+): BM528_02540.
  Acetaldehyde <=> Acetate. Acetaldehyde + NADP+ + H2O <=> Acetate + NADPH + H+ (R00711, EC 1.2.1.-). Catalysed by aldehyde dehydrogenase: BM528_05980.
  Ethanol <=> Acetaldehyde. Ethanol + NAD+ <=> Acetaldehyde + NADH + H+ (R00754, EC 1.1.1.1). Catalysed by S-(hydroxymethyl)glutathione dehydrogenase / alcohol dehydrogenase: BM528_14200.
  (R)-S-Lactoylglutathione => (R)-Lactate. (R)-S-Lactoylglutathione + H2O <=> Glutathione + (R)-Lactate (R01736, EC 3.1.2.6). Catalysed by hydroxyacylglutathione hydrolase: BM528_11385, BM528_15370.
  (R)-S-Lactoylglutathione <=> Methylglyoxal. (R)-S-Lactoylglutathione <=> Glutathione + Methylglyoxal (R02530, EC 4.4.1.5). Catalysed by lactoylglutathione lyase: BM528_08620, BM528_13300.

## Other genes on the map
  BM528_03690

The pathway described above: Pyruvate metabolism - Alteromonas sp. RW2A1
KEGG pathway altr00620
Class: Metabolism > Carbohydrate metabolism

## Modules complete in this genome
  Phosphate acetyltransferase-acetate kinase pathway, acetyl-CoA => acetate (M00579)
  CAM (Crassulacean acid metabolism), dark (M00168)
  Pyruvate oxidation, pyruvate => acetyl-CoA (M00307)
